Streptomycin biosynthesis in Desulfovibrio vulgaris (strain Miyazaki F / DSM 19637)
Subsystem of Path2Models BMID000000140595, a genome-scale metabolic model of Desulfovibrio vulgaris (strain Miyazaki F / DSM 19637). It holds 7 reactions and 11 genes.
The model assigns no subsystems; reactions are grouped by the KEGG pathway of their KEGG reaction, so a group may be only a fragment of its pathway. Arrows are two-way because the pipeline did not curate directions.

1. ATP:D-glucose 6-phosphotransferase, EC 2.7.1.1, 2.7.1.2
   H(+) + beta-D-glucose 6-phosphate(2-) + ADP <-> ATP + D-glucopyranose  (intracellular)
   Genes: DvMF_0900

2. 1D-myo-Inositol 3-phosphate phosphohydrolase, EC 3.1.3.25
   H2O + 1D-myo-inositol 3-phosphate(2-) <-> myo-inositol + phosphate  (intracellular)
   Genes: DvMF_0345 or DvMF_1050

3. dTDP-6-deoxy-L-talose:NADP+ 4-oxidoreductase, EC 1.1.1.133, 1.1.1.134
   H(+) + dTDP-4-dehydro-6-deoxy-L-mannose(2-) + NADPH <-> NADP(+) + dTDP-6-deoxy-beta-L-mannose  (intracellular)
   Genes: DvMF_0140

4. dTDP-4-dehydro-6-deoxy-D-glucose 3,5-epimerase, EC 5.1.3.13
   dTDP-4-dehydro-6-deoxy-L-mannose(2-) <-> dTDP-4-dehydro-6-deoxy-alpha-D-glucose  (intracellular)
   Genes: DvMF_1910 or DvMF_2692

5. dTDPglucose 4,6-hydro-lyase, EC 4.2.1.46
   H2O + dTDP-4-dehydro-6-deoxy-alpha-D-glucose <-> dTDP-alpha-D-glucose  (intracellular)
   Genes: DvMF_0141 or DvMF_1312

6. dTTP:alpha-D-glucose-1-phosphate thymidylyltransferase, EC 2.7.7.24, 2.7.7.33
   H(+) + diphosphate(3-) + dTDP-alpha-D-glucose <-> H(+) + dTTP(3-) + alpha-D-glucose 1-phosphate(2-)  (intracellular)
   Genes: DvMF_1381

7. alpha-D-Glucose 1-phosphate 1,6-phosphomutase, EC 5.4.2.2, 5.4.2.5
   beta-D-glucose 6-phosphate(2-) <-> alpha-D-glucose 1-phosphate(2-)  (intracellular)
   Genes: DvMF_0227 or DvMF_2673